Cysteine Metabolism in an organism or community that the file does not name
Subsystem of draft (petemeng/metagenomics-best-practices), a genome-scale metabolic model of an organism or community that the file does not name. It holds 16 reactions and 32 genes.
The model file names no subsystems; reactions are grouped by the subsystem or pathway that their identifiers have in BiGG, VMH, KEGG or MetaCyc, so a group may be only a fragment of its pathway.

- Cys Gly + H2O => L-Cysteine + Glycine in the cytosol. Alanyl aminopeptidase (cys-gly) (EC 3.4.11.1, 3.4.11.2, 3.4.11.23, 3.4.13.-, 3.4.13.18), encoded by SGB_006__k141_11531_12 or SGB_006__k141_12955_1 or SGB_006__k141_29150_2 or SGB_006__k141_29594_6 or SGB_006__k141_32050_3 or SGB_006__k141_44024_5 or SGB_006__k141_53197_7 or SGB_006__k141_9283_5 or SGB_006__k141_9822_5 or (SGB_006__k141_29594_6 and SGB_006__k141_38720_13).
- L-Cysteine + H2O => Hydrogen sulfide + Ammonium + Pyruvate in the cytosol. Cysteine Desulfhydrase (EC 4.4.1.1, 4.4.1.28, 4.4.1.8), encoded by SGB_006__k141_43602_2 or SGB_006__k141_53070_2 or SGB_006__k141_57235_3.
- O-Acetyl-L-serine + Hydrogen sulfide => Acetate + L-Cysteine + H+ in the cytosol. Cysteine synthase (EC 2.5.1.47, 2.5.1.65), encoded by SGB_006__k141_19411_4 or SGB_006__k141_21056_3 or SGB_006__k141_41346_4.
- L-Cysteine <=> L-Alanine + Sulfur in the cytosol. Cysteine desulfurase, encoded by SGB_006__k141_44024_5.
- 2-Oxoglutarate + L-Cysteine => L-Glutamate + Mercaptopyruvate in the cytosol. Cysteine transaminase (EC 2.6.1.1, 2.6.1.3), encoded by SGB_006__k141_54292_2.
- Hydrogen cyanide + Mercaptopyruvate => H+ + Pyruvate + Thiocyanate in the cytosol. 3-mercaptopyruvate sulfurtransferase (EC 2.8.1.2), encoded by SGB_006__k141_31851_5.
- ATP + GTP + H2O + Sulfate => Adenosine 5'-phosphosulfate + GDP + Phosphate + Diphosphate in the cytosol. Sulfate adenyltransferase (EC 2.7.7.4), encoded by SGB_006__k141_26974_3 or (SGB_006__k141_26974_2 and SGB_006__k141_26974_3).
- Adenosine 5'-phosphosulfate + ATP => ADP + H+ + 3'-Phosphoadenylyl sulfate in the cytosol. Adenylyl-sulfate kinase (EC 2.7.1.25), encoded by SGB_006__k141_11631_3 or (SGB_006__k141_26974_2 and SGB_006__k141_26974_3).
- 3'-Phosphoadenylyl sulfate + Reduced thioredoxin => 2 H+ + Adenosine 3',5'-bisphosphate + Sulfite + Oxidized thioredoxin in the cytosol. Phosphoadenylyl-sulfate reductase (thioredoxin) (EC 1.8.4.8), encoded by SGB_006__k141_29065_5 or SGB_006__k141_29280_7 or SGB_006__k141_38173_2 or SGB_006__k141_42508_2 or SGB_006__k141_49845_7 or SGB_006__k141_9948_6 or (SGB_006__k141_29280_7 and SGB_006__k141_49845_7) or (SGB_006__k141_29280_7 and SGB_006__k141_9948_6).
- H2O + Adenosine 3',5'-bisphosphate => AMP + Phosphate in the cytosol. 3',5'-bisphosphate nucleotidase (EC 3.1.3.7, 3.1.3.97), encoded by SGB_006__k141_29644_9.
- 5 H+ + 3 Nicotinamide adenine dinucleotide phosphate - reduced + Sulfite => 3 H2O + Hydrogen sulfide + 3 Nicotinamide adenine dinucleotide phosphate in the cytosol. Sulfite reductase (NADPH2) (EC 1.8.1.2), encoded by SGB_006__k141_29280_5 and SGB_006__k141_29280_6.
- Glutaredoxin (reduced) + 3'-Phosphoadenylyl sulfate => Glutaredoxin (oxidized) + 2 H+ + Adenosine 3',5'-bisphosphate + Sulfite in the cytosol. Phosphoadenylyl-sulfate reductase (glutaredoxin) (EC 1.8.4.8), encoded by SGB_006__k141_12695_2 or SGB_006__k141_29280_7 or SGB_006__k141_45386_5 or (SGB_006__k141_12695_2 and SGB_006__k141_29280_7) or (SGB_006__k141_29280_7 and SGB_006__k141_45386_5).
- Acetyl-CoA + L-Serine <=> O-Acetyl-L-serine + Coenzyme A in the cytosol. Serine O-acetyltransferase (EC 2.3.1.30), no gene assigned.
- O-Acetyl-L-serine + Reduced thioredoxin + Thiosulfate => Acetate + L-Cysteine + H+ + Sulfite + Oxidized thioredoxin in the cytosol. Cysteine synthase  Thiosulfate (EC 2.5.1.47, 2.5.1.49, 4.2.99.8), encoded by SGB_006__k141_19411_4.
- O-Acetyl-L-serine + Thiosulfate => Acetate + S-Sulfo-L-cysteine in the cytosol. O-acetyl-L-serine sulfhydrylase (EC 2.5.1.47), encoded by SGB_006__k141_19411_4.
- 2 Reduced glutathione + S-Sulfo-L-cysteine => L-Cysteine + Oxidized glutathione + H+ + Sulfite in the cytosol. S-sulfo-L-cysteine sulfite lyase, no gene assigned.

Genes: SGB_006__k141_11631_3, SGB_006__k141_26974_2, SGB_006__k141_26974_3, SGB_006__k141_19411_4, SGB_006__k141_11531_12, SGB_006__k141_12955_1, SGB_006__k141_29150_2, SGB_006__k141_29594_6, SGB_006__k141_32050_3, SGB_006__k141_44024_5, SGB_006__k141_53197_7, SGB_006__k141_9283_5, SGB_006__k141_9822_5, SGB_006__k141_38720_13, SGB_006__k141_29644_9, SGB_006__k141_43602_2, SGB_006__k141_53070_2, SGB_006__k141_57235_3, SGB_006__k141_21056_3, SGB_006__k141_41346_4, SGB_006__k141_54292_2, SGB_006__k141_31851_5, SGB_006__k141_29065_5, SGB_006__k141_29280_7, SGB_006__k141_38173_2, SGB_006__k141_42508_2, SGB_006__k141_49845_7, SGB_006__k141_9948_6, SGB_006__k141_12695_2, SGB_006__k141_45386_5, SGB_006__k141_29280_5, SGB_006__k141_29280_6